Transport, Outer Membrane Porin in an organism or community that the file does not name
Subsystem of SRR9275185.asm1 (Gibbons-Lab/2021_microbiome_course_data), a genome-scale metabolic model of an organism or community that the file does not name. It holds 79 reactions and 1 gene.
The model file names no subsystems; reactions are grouped by the subsystem or pathway that their identifiers have in BiGG, VMH, KEGG or MetaCyc, so a group may be only a fragment of its pathway.

reaction | equation | compartment | EC | gene rule | PMID
ABUTtex: 4-aminobutyrate transport via diffusion (extracellular to periplasm) | 4-Aminobutanoate [extracellular space] <-> 4-Aminobutanoate [periplasm] | several | - | - | -
ACGAtex: N-Acetyl-D-glucosamine transport via diffusion (extracellular to periplasm) | N-Acetyl-D-glucosamine [extracellular space] <-> N-Acetyl-D-glucosamine [periplasm] | several | - | - | -
ADEtex: Adenine transport via diffusion (extracellular to periplasm) | Adenine [extracellular space] <-> Adenine [periplasm] | several | - | - | -
AEPtex: AEP transport via diffusion extracellular to periplasm | 2-Aminoethylphosphonate [extracellular space] <-> 2-Aminoethylphosphonate [periplasm] | several | - | - | -
AKGtex: Alpha-ketoglutarate transport via diffusion (extracellular to periplasm) | 2-Oxoglutarate [extracellular space] <-> 2-Oxoglutarate [periplasm] | several | - | - | -
ALAtex: L-alanine transport via diffusion (extracellular to periplasm) | L-Alanine [extracellular space] <-> L-Alanine [periplasm] | several | - | - | -
ANHGMtex: GlcNAc-anhMurNAc transport via diffusion (extracellular to periplasm) | N-Acetyl-D-glucosamine(anhydrous)N-Acetylmuramic acid [extracellular space] <-> N-Acetyl-D-glucosamine(anhydrous)N-Acetylmuramic acid [periplasm] | several | - | - | -
ARBTtex: Arbutin transport via diffusion (extracellular to periplasm) | Arbutin [extracellular space] -> Arbutin [periplasm] | several | - | - | -
ARBtex: L-arabinose transport via diffusion (extracellular to periplasm) | L-Arabinose [extracellular space] <-> L-Arabinose [periplasm] | several | - | - | -
ARGtex: L-arginine transport via diffusion (extracellular to periplasm) | L-Arginine [extracellular space] <-> L-Arginine [periplasm] | several | - | - | -
ASNtex: L-asparagine transport via diffusion (extracellular to periplasm) | L-Asparagine [extracellular space] <-> L-Asparagine [periplasm] | several | - | - | -
ASO3tex: Arsenite transport via diffusion (extracellular to periplasm) | Arsenite [extracellular space] <-> Arsenite [periplasm] | several | - | - | -
BALAtex: Beta-alanine transport via diffusion (extracellular to periplasm) | Beta-Alanine [extracellular space] <-> Beta-Alanine [periplasm] | several | - | - | -
CA2tex: Calcium (Ca+2) transport via diffusion (extracellular to periplasm) | Calcium [extracellular space] <-> Calcium [periplasm] | several | 3.6.3.8 | - | -
CD2tex: Cadmium (Cd+2) transport via diffusion (extracellular to periplasm) | Cadmium [extracellular space] <-> Cadmium [periplasm] | several | - | - | -
CHTBStex: Chitobiose transport via diffusion (extracellular to periplasm) | N,N'-diacetylchitobiose [extracellular space] <-> N,N'-diacetylchitobiose [periplasm] | several | - | - | -
CITtex: Citrate transport via diffusion (extracellular to periplasm) | Citrate [extracellular space] <-> Citrate [periplasm] | several | - | - | -
CLBtex: Cellobiose transport transport via diffusion extracellular to periplasm | Cellobiose [extracellular space] <-> Cellobiose [periplasm] | several | - | - | -
CLtex: Chloride (Cl-1) transport via diffusion (extracellular to periplasm) | Chloride [extracellular space] <-> Chloride [periplasm] | several | - | - | -
CMtex: Chloramphenicol transport via diffusion (extracellular to periplasm) | Chloramphenicol [extracellular space] <-> Chloramphenicol [periplasm] | several | - | - | -
CO2tex: CO2 transport via diffusion (extracellular to periplasm) | CO2 [extracellular space] <-> CO2 [periplasm] | several | - | none (spontaneous) | -
CRNtex: L-carnitine transport via diffusion (extracellular to periplasm) | L-Carnitine [extracellular space] <-> L-Carnitine [periplasm] | several | - | - | -
DAPtex: 1,5-Diaminopentane transport via diffusion (extracellular to periplasm) | 1,5-Diaminopentane [extracellular space] <-> 1,5-Diaminopentane [periplasm] | several | - | - | -
DCAtex: Decanoate transport via diffusion (extracellular to periplasm) | Decanoate (n-C10:0) [extracellular space] <-> Decanoate (n-C10:0) [periplasm] | several | - | - | -
DSERtex: D-serine transport via diffusion (extracellular to periplasm) | D-Serine [extracellular space] <-> D-Serine [periplasm] | several | - | - | -
ETHAtex: Ethanolamine transport via diffusion (extracellular) | Ethanolamine [extracellular space] <-> Ethanolamine [periplasm] | several | - | - | -
FE2tex: Iron (II) transport via diffusion (extracellular to periplasm) | Fe2+ [extracellular space] <-> Fe2+ [periplasm] | several | - | - | -
FE3tex: Iron (III) transport via diffusion (extracellular to periplasm) | Iron (Fe3+) [extracellular space] <-> Iron (Fe3+) [periplasm] | several | - | - | -
G3PCtex: Glycero-3-phosphocholine transport via diffusion (extracellular to periplasm) | Sn-Glycero-3-phosphocholine [extracellular space] <-> Sn-Glycero-3-phosphocholine [periplasm] | several | - | - | -
G3PEtex: Glycero-3-phosphoethanolamine transport via diffusion (extracellular to periplasm) | Sn-Glycero-3-phosphoethanolamine [extracellular space] <-> Sn-Glycero-3-phosphoethanolamine [periplasm] | several | - | - | -
G3PItex: Glycero-3-phospho-1-inositol transport via diffusion (extracellular to periplasm) | Sn-Glycero-3-phospho-1-inositol [extracellular space] <-> Sn-Glycero-3-phospho-1-inositol [periplasm] | several | - | - | -
G3PStex: Glycerophosphserine transport via diffusion (extracellular to periplasm) | Glycerophosphoserine [extracellular space] <-> Glycerophosphoserine [periplasm] | several | - | - | -
GALtex: D-galactose transport via diffusion (extracellular to periplasm) | D-Galactose [extracellular space] <-> D-Galactose [periplasm] | several | - | - | -
GLNtex: L-glutamine transport via diffusion (extracellular to periplasm) | L-Glutamine [extracellular space] <-> L-Glutamine [periplasm] | several | - | - | -
GLYBtex: Glycine betaine transport via diffusion (extracellular to periplasm) | Glycine betaine [extracellular space] <-> Glycine betaine [periplasm] | several | - | - | -
H2Otex: H2O transport via diffusion (extracellular to periplasm) | H2O [extracellular space] <-> H2O [periplasm] | several | - | none (spontaneous) | -
HIStex: L-histidine transport via diffusion (extracellular to periplasm) | L-Histidine [extracellular space] <-> L-Histidine [periplasm] | several | - | - | -
HOMtex: L-homoserine transport via diffusion (extracellular to periplasm) | L-Homoserine [extracellular space] <-> L-Homoserine [periplasm] | several | - | - | -
HXAtex: Hexanoate transport via diffusion (extracellular to periplasm) | Hexanoate (n-C6:0) [extracellular space] <-> Hexanoate (n-C6:0) [periplasm] | several | - | - | -
ICITtex: Citrate transport via diffusion extracellular to periplasm | Isocitrate [extracellular space] <-> Isocitrate [periplasm] | several | - | - | -
LALALGLUtex: L-alanyl-L-glutamate transport via diffusion (extracellular to periplasm) | L-alanine-L-glutamate [extracellular space] <-> L-alanine-L-glutamate [periplasm] | several | - | - | -
LCTStex: Lactose transport via diffusion (extracellular to periplasm) | Lactose [extracellular space] <-> Lactose [periplasm] | several | - | - | -
LYStex: L-lysine transport via diffusion (extracellular to periplasm) | L-Lysine [extracellular space] <-> L-Lysine [periplasm] | several | - | - | -
MALtex: Malate transport via diffusion (extracellular to periplasm) | L-Malate [extracellular space] <-> L-Malate [periplasm] | several | - | - | -
MANtex: D-mannose transport via diffusion (extracellular to periplasm) | D-Mannose [extracellular space] <-> D-Mannose [periplasm] | several | - | - | -
MEOHtex: Methanol transport via diffusion (extracellular to periplasm) | Methanol [extracellular space] <-> Methanol [periplasm] | several | - | none (spontaneous) | -
METDtex: D-methionine transport via diffusion (extracellular to periplasm) | D-Methionine [extracellular space] <-> D-Methionine [periplasm] | several | - | - | -
MG2tex: Magnesium (Mg+2) transport via diffusion (extracellular to periplasm) | Magnesium [extracellular space] <-> Magnesium [periplasm] | several | - | - | -
MMETtex: S-methyl-L-methionine transport via diffusion (extracellular to periplasm) | S-Methyl-L-methionine [extracellular space] <-> S-Methyl-L-methionine [periplasm] | several | - | - | -
NH4tex: Ammonia transport via diffusion (extracellular to periplasm) | Ammonium [extracellular space] <-> Ammonium [periplasm] | several | - | none (spontaneous) | -
NI2tex: Nickel transport via diffusion (extracellular to periplasm) | Nickel [extracellular space] <-> Nickel [periplasm] | several | - | - | -
NO2tex: Nitrite transport via diffusion (extracellular to periplasm) | Nitrite [extracellular space] <-> Nitrite [periplasm] | several | - | - | -
NO3tex: Nitrate transport via diffusion (extracellular to periplasm) | Nitrate [extracellular space] <-> Nitrate [periplasm] | several | - | - | -
O2tex: Oxygen transport via diffusion (extracellular to periplasm) | O2 [extracellular space] <-> O2 [periplasm] | several | - | none (spontaneous) | -
OCTAtex: Octanoate transport via diffusion (extracellular to periplasm) | Octanoate (n-C8:0) [extracellular space] <-> Octanoate (n-C8:0) [periplasm] | several | - | - | -
ORNtex: Ornithine transport via diffusion (extracellular to periplasm) | Ornithine [extracellular space] <-> Ornithine [periplasm] | several | - | - | -
PACALDtex: Phenethylacetaldehyde transport via diffusion (extracellular to periplasm) | Phenylacetaldehyde [extracellular space] <-> Phenylacetaldehyde [periplasm] | several | - | - | -
PEAMNtex: Phenethylamine transport via diffusion (extracellular to periplasm) | Phenethylamine [extracellular space] <-> Phenethylamine [periplasm] | several | - | - | -
PHEtex: L-phenylalanine transport via diffusion (extracellular to periplasm) | L-Phenylalanine [extracellular space] <-> L-Phenylalanine [periplasm] | several | - | - | -
PPAtex: Propionate transport via diffusion | Propionate (n-C3:0) [extracellular space] <-> Propionate (n-C3:0) [periplasm] | several | - | - | -
PROtex: L-proline transport via diffusion (extracellular to periplasm) | L-Proline [extracellular space] <-> L-Proline [periplasm] | several | - | - | -
PTRCtex: Putrescine transport via diffusion (extracellular to periplasm) | Putrescine [extracellular space] <-> Putrescine [periplasm] | several | - | - | -
RAFFtex: Raffinose transport transport via diffusion extracellular to periplasm | Raffinose [extracellular space] <-> Raffinose [periplasm] | several | - | - | -
RIBtex: Ribose transport via diffusion (extracellular to periplasm) | D-Ribose [extracellular space] <-> D-Ribose [periplasm] | several | - | - | -
SELtex: Selenate transport via diffusion (extracellular to periplasm) | Selenate [extracellular space] <-> Selenate [periplasm] | several | - | - | -
SERtex: L-serine transport via diffusion (extracellular to periplasm) | L-Serine [extracellular space] <-> L-Serine [periplasm] | several | - | - | -
SKMtex: Shikimate transport via diffusion (extracellular to periplasm) | Shikimate [extracellular space] <-> Shikimate [periplasm] | several | - | - | -
SLNTtex: Selenite transport via diffusion (extracellular to periplasm) | Selenite [extracellular space] <-> Selenite [periplasm] | several | - | - | -
SO3tex: Sulfite transport via diffusion (extracellular to periplasm) | Sulfite [extracellular space] <-> Sulfite [periplasm] | several | - | - | -
SO4tex: Sulfate transport via diffusion (extracellular to periplasm) | Sulfate [extracellular space] <-> Sulfate [periplasm] | several | - | - | -
SUCRtex: Sucrose transport transport via diffusion (extracellular to periplasm) | Sucrose [extracellular space] <-> Sucrose [periplasm] | several | - | - | -
SUCtpp: Sucrose transport via permease | Sucrose [periplasm] -> Sucrose [cytosol] | several | - | k141_24_136 | -
TETtex: Tetrathionate transport via diffusion extracellular to periplasm | Tetrathionate [extracellular space] <-> Tetrathionate [periplasm] | several | - | - | -
TREtex: Trehalose transport via diffusion (extracellular to periplasm) | Trehalose [extracellular space] <-> Trehalose [periplasm] | several | - | - | -
TYRtex: L-tyrosine transport via diffusion (extracellular to periplasm) | L-Tyrosine [extracellular space] <-> L-Tyrosine [periplasm] | several | - | - | -
URATEtex: Uric acid transport | Urate [extracellular space] <-> Urate [periplasm] | several | - | - | -
URAtex: Uracil transport via diffusion (extracellular to periplasm) | Uracil [extracellular space] <-> Uracil [periplasm] | several | - | - | -
XANtex: Xanthine transport via diffusion (extracellular to periplasm) | Xanthine [extracellular space] <-> Xanthine [periplasm] | several | - | - | -
XYLtex: D-xylose transport via diffusion (extracellular to periplasm) | D-Xylose [extracellular space] <-> D-Xylose [periplasm] | several | - | - | -